Metabolic pathways - Achromobacter sp. 77 (part 9 of 9)
KEGG pathway acho01100
Organism: Achromobacter sp. 77 (Prokaryotes > Bacteria > Betaproteobacteria > Achromobacter)
Genes are placed on KEGG's reference pathway by orthology. The organism may not use every step.
Only part of this genome's gene assignments is listed here.

Further reactions
  Cob(I)alamin <=> Cobamide coenzyme. ATP + Cob(I)alamin <=> Triphosphate + Cobamide coenzyme (R01492, EC 2.5.1.17). Catalysed by cob(I)alamin adenosyltransferase: H4P35_26065.
  Deoxycytidine <=> dCMP. dCMP + H2O <=> Deoxycytidine + Orthophosphate (R01664, EC 3.1.3.5). Catalysed by 5'-nucleotidase: H4P35_24530; 5'/3'-nucleotidase: surE; 5'-nucleotidase / UDP-sugar diphosphatase: H4P35_03795.
  Pyridoxal <=> Pyridoxine. Pyridoxine + NADP+ <=> Pyridoxal + NADPH + H+ (R01708, EC 1.1.1.65). Catalysed by pyridoxine 4-dehydrogenase: H4P35_09720.
  Pyridoxal <=> Pyridoxamine. Pyridoxamine + H2O + Oxygen <=> Pyridoxal + Ammonia + Hydrogen peroxide (R01710, EC 1.4.3.5). Catalysed by pyridoxamine 5'-phosphate oxidase: pdxH.
  Pyridoxal <=> Pyridoxine. Pyridoxine + Oxygen <=> Pyridoxal + Hydrogen peroxide (R01711, EC 1.4.3.5). Catalysed by pyridoxamine 5'-phosphate oxidase: pdxH.
  (R)-S-Lactoylglutathione <=> (R)-Lactate. (R)-S-Lactoylglutathione + H2O <=> Glutathione + (R)-Lactate (R01736, EC 3.1.2.6). Catalysed by hydroxyacylglutathione hydrolase: gloB (H4P35_03050).
  2-Keto-D-gluconic acid <=> D-Gluconic acid. D-Gluconic acid + NADP+ <=> 2-Keto-D-gluconic acid + NADPH + H+ (R01739, EC 1.1.1.215). Catalysed by glyoxylate/hydroxypyruvate/2-ketogluconate reductase: H4P35_24235.
  2-Keto-D-gluconic acid <=> D-Gluconic acid. D-Gluconic acid + FAD <=> 2-Keto-D-gluconic acid + FADH2 (R01741, EC 1.1.99.3). Catalysed by gluconate 2-dehydrogenase alpha chain: H4P35_13095, H4P35_14860; gluconate 2-dehydrogenase gamma chain: H4P35_13100, H4P35_14865; gluconate 2-dehydrogenase (acceptor) , cytochrome c subunit: H4P35_14855.
  O-Acetyl-L-homoserine <=> L-Homoserine. Acetyl-CoA + L-Homoserine <=> CoA + O-Acetyl-L-homoserine (R01776, EC 2.3.1.31). Catalysed by homoserine O-acetyltransferase/O-succinyltransferase: H4P35_02105.
  Quinate <=> 3-Dehydroquinate. Quinate + PQQ <=> PQQH2 + 3-Dehydroquinate (R01873, EC 1.1.5.8). Catalysed by quinate dehydrogenase (quinone): H4P35_13430.
  O-Acetyl-L-homoserine <=> L-Homocysteine. O-Acetyl-L-homoserine + Thiosulfate + Thioredoxin + H+ <=> L-Homocysteine + Sulfite + Thioredoxin disulfide + Acetate (R02026). Catalysed by O-acetylhomoserine (thiol)-lyase: H4P35_08015, H4P35_14290.
  Imidazole-4-acetaldehyde <=> Imidazole-4-acetate. Imidazole-4-acetaldehyde + NAD+ + H2O <=> Imidazole-4-acetate + NADH + H+ (R04065, EC 1.2.1.3). Catalysed by aldehyde dehydrogenase (NAD+): H4P35_10130, H4P35_23440.
  (S)-Lactaldehyde <=> Methylglyoxal. (S)-Lactaldehyde + NAD+ <=> Methylglyoxal + NADH + H+ (R10715, EC 1.1.1.6). Catalysed by glycerol dehydrogenase: H4P35_19680.
  Nicotinamide-beta-riboside <=> Nicotinamide D-ribonucleotide. Nicotinamide D-ribonucleotide + H2O <=> Nicotinamide-beta-riboside + Orthophosphate (R02323, EC 3.1.3.5). Catalysed by 5'-nucleotidase: H4P35_24530; 5'/3'-nucleotidase: surE; 5'-nucleotidase / UDP-sugar diphosphatase: H4P35_03795.
  Nicotinamide D-ribonucleotide <=> NAD+. NAD+ + H2O <=> AMP + Nicotinamide D-ribonucleotide (R00103, EC 3.6.1.22). Catalysed by NAD+ diphosphatase: nudC.
  Nicotinamide D-ribonucleotide <=> NAD+. ATP + Nicotinamide D-ribonucleotide <=> Diphosphate + NAD+ (R00137, EC 2.7.7.18). Catalysed by nicotinate-nucleotide adenylyltransferase: nadD.
  Nicotinamide D-ribonucleotide <=> Nicotinamide. Nicotinamide D-ribonucleotide + Diphosphate <=> Nicotinamide + 5-Phospho-alpha-D-ribose 1-diphosphate (R01271, EC 2.4.2.12). Catalysed by nicotinamide phosphoribosyltransferase: H4P35_21500.
  Nicotinamide D-ribonucleotide <=> Nicotinate D-ribonucleotide. Nicotinamide D-ribonucleotide + H2O <=> Nicotinate D-ribonucleotide + Ammonia (R02322, EC 3.5.1.42). Catalysed by nicotinamide-nucleotide amidase: H4P35_19290, H4P35_22665.
  2,4-Diketo-3-deoxy-L-fuconate <=> (S)-Lactate. 2,4-Diketo-3-deoxy-L-fuconate + H2O <=> (S)-Lactate + Pyruvate (R10691, EC 3.7.1.26). Catalysed by 2,4-didehydro-3-deoxy-L-rhamnonate hydrolase: H4P35_22620.
  Deoxyuridine <=> dUMP. dUMP + H2O <=> Deoxyuridine + Orthophosphate (R02102, EC 3.1.3.5). Catalysed by 5'-nucleotidase: H4P35_24530; 5'/3'-nucleotidase: surE; 5'-nucleotidase / UDP-sugar diphosphatase: H4P35_03795.
  (R)-Lactaldehyde <=> Methylglyoxal. (R)-Lactaldehyde + NAD+ <=> Methylglyoxal + NADH + H+ (R02527, EC 1.1.1.79). Catalysed by glyoxylate/hydroxypyruvate reductase: H4P35_00110, H4P35_03295, H4P35_10170.
  (R)-S-Lactoylglutathione <=> Methylglyoxal. (R)-S-Lactoylglutathione <=> Glutathione + Methylglyoxal (R02530, EC 4.4.1.5). Catalysed by lactoylglutathione lyase: gloA (H4P35_03890).
  beta-D-Fructose 6-phosphate <=> alpha-D-Glucose 6-phosphate. alpha-D-Glucose 6-phosphate <=> beta-D-Fructose 6-phosphate (R02740, EC 5.3.1.9). Catalysed by glucose-6-phosphate isomerase: pgi.
  3-Oxoacyl-[acyl-carrier protein] <=> (3R)-3-Hydroxyacyl-[acyl-carrier protein]. (3R)-3-Hydroxyacyl-[acyl-carrier protein] + NADP+ <=> 3-Oxoacyl-[acyl-carrier protein] + NADPH + H+ (R02767, EC 1.1.1.100). Catalysed by 3-oxoacyl-[acyl-carrier protein] reductase: H4P35_03565, H4P35_03715, fabG, H4P35_08245, H4P35_09940, H4P35_10120, H4P35_16265, H4P35_19110, H4P35_19725, H4P35_23435, H4P35_23705, H4P35_24545, H4P35_24655, H4P35_24750.
  (3R)-3-Hydroxyacyl-[acyl-carrier protein] <=> trans-2,3-Dehydroacyl-[acyl-carrier protein]. (3R)-3-Hydroxyacyl-[acyl-carrier protein] <=> trans-2,3-Dehydroacyl-[acyl-carrier protein] + H2O (R10208, EC 4.2.1.59). Catalysed by 3-hydroxyacyl-[acyl-carrier-protein] dehydratase: fabZ.
  UDP-N-acetylmuramoyl-L-alanine <=> UDP-N-acetylmuramoyl-L-alanyl-D-glutamate. ATP + UDP-N-acetylmuramoyl-L-alanine + D-Glutamate <=> ADP + Orthophosphate + UDP-N-acetylmuramoyl-L-alanyl-D-glutamate (R02783, EC 6.3.2.9). Catalysed by UDP-N-acetylmuramoylalanine--D-glutamate ligase: H4P35_03485.
  UDPMurNAc(oyl-L-Ala-D-gamma-Glu-L-Lys-D-Ala-D-Ala) <=> MurAc(oyl-L-Ala-D-gamma-Glu-L-Lys-D-Ala-D-Ala)-diphospho-undecaprenol. UDPMurNAc(oyl-L-Ala-D-gamma-Glu-L-Lys-D-Ala-D-Ala) + di-trans,poly-cis-Undecaprenyl phosphate <=> UMP + MurAc(oyl-L-Ala-D-gamma-Glu-L-Lys-D-Ala-D-Ala)-diphospho-undecaprenol (R05629, EC 2.7.8.13). Catalysed by phospho-N-acetylmuramoyl-pentapeptide-transferase: H4P35_03480.
  MurAc(oyl-L-Ala-D-gamma-Glu-L-Lys-D-Ala-D-Ala)-diphospho-undecaprenol <=> Undecaprenyl-diphospho-N-acetylmuramoyl-(N-acetylglucosamine)-L-alanyl-gamma-D-glutamyl-L-lysyl-D-alanyl-D-alanine. MurAc(oyl-L-Ala-D-gamma-Glu-L-Lys-D-Ala-D-Ala)-diphospho-undecaprenol + UDP-N-acetyl-alpha-D-glucosamine <=> Undecaprenyl-diphospho-N-acetylmuramoyl-(N-acetylglucosamine)-L-alanyl-gamma-D-glutamyl-L-lysyl-D-alanyl-D-alanine + UDP (R05662, EC 2.4.1.227). Catalysed by UDP-N-acetylglucosamine--N-acetylmuramyl-(pentapeptide) pyrophosphoryl-undecaprenol N-acetylglucosamine transferase: murG.
  XTP <=> Xanthosine 5'-phosphate. XTP + H2O <=> Xanthosine 5'-phosphate + Diphosphate (R02720, EC 3.6.1.66). Catalysed by XTP/dITP diphosphohydrolase: rdgB.
  Pantetheine <=> Pantetheine 4'-phosphate. ATP + Pantetheine <=> ADP + Pantetheine 4'-phosphate (R02971, EC 2.7.1.33). Catalysed by type III pantothenate kinase: H4P35_26140.
  3-Mercaptolactate <=> Mercaptopyruvate. 3-Mercaptolactate + NAD+ <=> Mercaptopyruvate + NADH + H+ (R03104, EC 1.1.1.27). Catalysed by L-lactate dehydrogenase: H4P35_25545.
  UDP-N-acetylmuramoyl-L-alanine <=> UDP-N-acetylmuramate. ATP + UDP-N-acetylmuramate + L-Alanine <=> ADP + Orthophosphate + UDP-N-acetylmuramoyl-L-alanine (R03193, EC 6.3.2.8). Catalysed by UDP-N-acetylmuramate--alanine ligase: H4P35_03500.
  4-Trimethylammoniobutanal <=> 4-Trimethylammoniobutanoate. 4-Trimethylammoniobutanal + NAD+ + H2O <=> 4-Trimethylammoniobutanoate + NADH + H+ (R03283, EC 1.2.1.3). Catalysed by aldehyde dehydrogenase (NAD+): H4P35_10130, H4P35_23440.
  2-Carboxy-2,5-dihydro-5-oxofuran-2-acetate <=> 2-Oxo-2,3-dihydrofuran-5-acetate. 2-Carboxy-2,5-dihydro-5-oxofuran-2-acetate <=> 2-Oxo-2,3-dihydrofuran-5-acetate + CO2 (R03470, EC 4.1.1.44). Catalysed by 4-carboxymuconolactone decarboxylase: H4P35_08085, H4P35_16290, H4P35_23345, H4P35_25000.
  2',3'-Cyclic AMP <=> 3'-AMP. 2',3'-Cyclic AMP + H2O <=> 3'-AMP (R03537, EC 3.1.4.16). Catalysed by 2',3'-cyclic-nucleotide 2'-phosphodiesterase / 3'-nucleotidase: H4P35_15425.
  3'-AMP <=> Adenosine. 3'-AMP + H2O <=> Adenosine + Orthophosphate (R01562, EC 3.1.3.6). Catalysed by 2',3'-cyclic-nucleotide 2'-phosphodiesterase / 3'-nucleotidase: H4P35_15425; 5'/3'-nucleotidase: surE.
  2',3'-Cyclic UMP <=> 3'-UMP. 2',3'-Cyclic UMP + H2O <=> 3'-UMP (R03538, EC 3.1.4.16). Catalysed by 2',3'-cyclic-nucleotide 2'-phosphodiesterase / 3'-nucleotidase: H4P35_15425.
  3'-UMP <=> Uridine. 3'-UMP + H2O <=> Uridine + Orthophosphate (R01877, EC 3.1.3.6). Catalysed by 2',3'-cyclic-nucleotide 2'-phosphodiesterase / 3'-nucleotidase: H4P35_15425; 5'/3'-nucleotidase: surE.
  Cyanate <=> Carbamate. Cyanate + H+ + HCO3- <=> CO2 + Carbamate (R03546, EC 4.2.1.104). Catalysed by cyanate lyase: cynS (H4P35_18830).
  Carbamate <=> Carbamoyl phosphate. ATP + Carbamate <=> ADP + Carbamoyl phosphate (R01395, EC 6.3.5.5). Catalysed by carbamoyl-phosphate synthase large subunit: carB; carbamoyl-phosphate synthase small subunit: carA.
  Hydrogen selenide <=> Selenophosphoric acid. ATP + Hydrogen selenide + H2O <=> AMP + Selenophosphoric acid + Orthophosphate (R03595, EC 2.7.9.3). Catalysed by selenide, water dikinase: selD (H4P35_01670).
  Selenophosphoric acid <=> L-Selenocysteinyl-tRNA(Sec). L-Seryl-tRNA(Sec) + Selenophosphoric acid <=> L-Selenocysteinyl-tRNA(Sec) + Orthophosphate (R08219, EC 2.9.1.1). Catalysed by L-seryl-tRNA(Ser) seleniumtransferase: H4P35_01645.
  Glutaminyl-tRNA <=> L-Glutamine. ATP + L-Glutamine + tRNA(Gln) <=> AMP + Diphosphate + Glutaminyl-tRNA (R03652, EC 6.1.1.18). Catalysed by glutaminyl-tRNA synthetase: H4P35_04385.
  Phylloquinone <=> Phylloquinol. Phylloquinone + NADH + H+ <=> Phylloquinol + NAD+ (R03816, EC 1.6.5.2). Catalysed by NAD(P)H dehydrogenase (quinone): H4P35_14240.
  Glutaminyl-tRNA <=> L-Glutamyl-tRNA(Gln). Glutaminyl-tRNA + L-Glutamate + Orthophosphate + ADP <=> L-Glutamyl-tRNA(Gln) + L-Glutamine + ATP + H2O (R03905, EC 6.3.5.7). Catalysed by aspartyl-tRNA(Asn)/glutamyl-tRNA(Gln) amidotransferase subunit A: H4P35_01180, H4P35_02415, H4P35_12395, H4P35_23070, gatA (H4P35_25585), H4P35_25970; aspartyl-tRNA(Asn)/glutamyl-tRNA(Gln) amidotransferase subunit B: gatB (H4P35_25590); aspartyl-tRNA(Asn)/glutamyl-tRNA(Gln) amidotransferase subunit C: gatC (H4P35_25580).
  2',3'-Cyclic CMP <=> 3'-CMP. 2',3'-Cyclic CMP + H2O <=> 3'-CMP (R03929, EC 3.1.4.16). Catalysed by 2',3'-cyclic-nucleotide 2'-phosphodiesterase / 3'-nucleotidase: H4P35_15425.
  3'-CMP <=> Cytidine. 3'-CMP + H2O <=> Cytidine + Orthophosphate (R02370, EC 3.1.3.6). Catalysed by 2',3'-cyclic-nucleotide 2'-phosphodiesterase / 3'-nucleotidase: H4P35_15425; 5'/3'-nucleotidase: surE.
  2-Hydroxyglutarate <=> 2-Hydroxyglutaryl-CoA. Acetyl-CoA + 2-Hydroxyglutarate <=> Acetate + 2-Hydroxyglutaryl-CoA (R04000, EC 2.8.3.12). Catalysed by glutaconate CoA-transferase, subunit A: H4P35_17590; glutaconate CoA-transferase, subunit B: H4P35_17585.
  3-Hydroxyisovaleryl-CoA <=> 3-Methylcrotonyl-CoA. 3-Hydroxyisovaleryl-CoA <=> 3-Methylcrotonyl-CoA + H2O (R04137, EC 4.2.1.17). Catalysed by enoyl-CoA hydratase: H4P35_01805; 3-hydroxyacyl-CoA dehydrogenase / enoyl-CoA hydratase / 3-hydroxybutyryl-CoA epimerase: H4P35_17455.
  2-Aminoethylphosphonate <=> Phosphonoacetaldehyde. 2-Aminoethylphosphonate + Pyruvate <=> Phosphonoacetaldehyde + L-Alanine (R04152, EC 2.6.1.37). Catalysed by 2-aminoethylphosphonate-pyruvate transaminase: H4P35_03895.
  (2S,3S)-3-Hydroxy-2-methylbutanoyl-CoA <=> 2-Methylacetoacetyl-CoA. (2S,3S)-3-Hydroxy-2-methylbutanoyl-CoA + NAD+ <=> 2-Methylacetoacetyl-CoA + NADH + H+ (R04203, EC 1.1.1.35). Catalysed by 3-hydroxyacyl-CoA dehydrogenase / enoyl-CoA hydratase / 3-hydroxybutyryl-CoA epimerase: H4P35_17455.
  (2S,3S)-3-Hydroxy-2-methylbutanoyl-CoA <=> 2-Methylbut-2-enoyl-CoA. (2S,3S)-3-Hydroxy-2-methylbutanoyl-CoA <=> 2-Methylbut-2-enoyl-CoA + H2O (R04204, EC 4.2.1.17). Catalysed by enoyl-CoA hydratase: H4P35_01805; 3-hydroxyacyl-CoA dehydrogenase / enoyl-CoA hydratase / 3-hydroxybutyryl-CoA epimerase: H4P35_17455.
  2-Methylbut-2-enoyl-CoA <=> (S)-2-Methylbutanoyl-CoA. (S)-2-Methylbutanoyl-CoA + Acceptor <=> 2-Methylbut-2-enoyl-CoA + Reduced acceptor (R03172, EC 1.3.8.1, 1.3.8.7). Catalysed by butyryl-CoA dehydrogenase: H4P35_12090; acyl-CoA dehydrogenase: H4P35_02515, H4P35_10935, H4P35_12515, H4P35_22550.
  2-Pyrone-4,6-dicarboxylate <=> (1E)-4-Oxobut-1-ene-1,2,4-tricarboxylate. 2-Pyrone-4,6-dicarboxylate + H2O <=> (1E)-4-Oxobut-1-ene-1,2,4-tricarboxylate (R04277, EC 3.1.1.57). Catalysed by 2-pyrone-4,6-dicarboxylate lactonase: H4P35_08075, H4P35_15065.
  O-1-Alk-1-enyl-2-acyl-sn-glycero-3-phosphoethanolamine <=> 1-Alkenyl-2-acylglycerol. O-1-Alk-1-enyl-2-acyl-sn-glycero-3-phosphoethanolamine + H2O <=> 1-Alkenyl-2-acylglycerol + Ethanolamine phosphate (R07381, EC 3.1.4.3). Catalysed by phospholipase C: H4P35_05785, H4P35_08200, H4P35_10360.
  4-Carboxy-4-hydroxy-2-oxoadipate <=> (1E)-4-Oxobut-1-ene-1,2,4-tricarboxylate. 4-Carboxy-4-hydroxy-2-oxoadipate <=> (1E)-4-Oxobut-1-ene-1,2,4-tricarboxylate + H2O (R04478, EC 4.2.1.83). Catalysed by 4-oxalomesaconate hydratase: H4P35_18385, H4P35_24135.
  3-(3-Hydroxyphenyl)propanoic acid <=> 3-(2,3-Dihydroxyphenyl)propanoate. 3-(3-Hydroxyphenyl)propanoic acid + Oxygen + NADH + H+ <=> 3-(2,3-Dihydroxyphenyl)propanoate + H2O + NAD+ (R06786, EC 1.14.13.127). Catalysed by 3-(3-hydroxy-phenyl)propionate hydroxylase: H4P35_03825, H4P35_22860.
  Phenylpropanoate <=> cis-3-(Carboxy-ethyl)-3,5-cyclo-hexadiene-1,2-diol. Phenylpropanoate + Oxygen + NADH + H+ <=> cis-3-(Carboxy-ethyl)-3,5-cyclo-hexadiene-1,2-diol + NAD+ (R06782, EC 1.14.12.19). Catalysed by 3-phenylpropionate/trans-cinnamate dioxygenase ferredoxin reductase component: H4P35_24250.
  5-Hydroxyindoleacetaldehyde <=> 5-Hydroxyindoleacetate. 5-Hydroxyindoleacetaldehyde + NAD+ + H2O <=> 5-Hydroxyindoleacetate + H+ + NADH (R04903, EC 1.2.1.3). Catalysed by aldehyde dehydrogenase (NAD+): H4P35_10130, H4P35_23440.
  L-Selenocystathionine <=> Selenohomocysteine. L-Selenocystathionine + H2O <=> Selenohomocysteine + Ammonia + Pyruvate (R04941, EC 4.4.1.13). Catalysed by cysteine-S-conjugate beta-lyase: metC.
  Selenohomocysteine <=> L-Selenomethionine. Selenohomocysteine + 5-Methyltetrahydropteroyltri-L-glutamate <=> L-Selenomethionine + Tetrahydropteroyltri-L-glutamate (R09365, EC 2.1.1.13, 2.1.1.14). Catalysed by 5-methyltetrahydrofolate--homocysteine methyltransferase: metH; 5-methyltetrahydropteroyltriglutamate--homocysteine methyltransferase: H4P35_01210, metE.
  L-Selenomethionine <=> Methaneselenol. L-Selenomethionine + H2O <=> Methaneselenol + Ammonia + 2-Oxobutanoate (R04770, EC 4.4.1.11). Catalysed by methionine-gamma-lyase: H4P35_14740, H4P35_16725.
  L-Selenomethionine <=> Selenomethionyl-tRNA(Met). ATP + L-Selenomethionine + tRNA(Met) <=> AMP + Diphosphate + Selenomethionyl-tRNA(Met) (R04773, EC 6.1.1.10). Catalysed by methionyl-tRNA synthetase: metG (H4P35_23165).
  2',3'-Cyclic GMP <=> Guanosine 3'-phosphate. 2',3'-Cyclic GMP + H2O <=> Guanosine 3'-phosphate (R05135, EC 3.1.4.16). Catalysed by 2',3'-cyclic-nucleotide 2'-phosphodiesterase / 3'-nucleotidase: H4P35_15425.
  Guanosine 3'-phosphate <=> Guanosine. Guanosine 3'-phosphate + H2O <=> Guanosine + Orthophosphate (R02148, EC 3.1.3.6). Catalysed by 2',3'-cyclic-nucleotide 2'-phosphodiesterase / 3'-nucleotidase: H4P35_15425; 5'/3'-nucleotidase: surE.
  trans-3-Chloroacrylic acid <=> trans-3-Chloroallyl aldehyde. trans-3-Chloroallyl aldehyde + H2O <=> trans-3-Chloroacrylic acid + 2 H+ (R05237, EC 1.2.1.3). Catalysed by aldehyde dehydrogenase (NAD+): H4P35_10130, H4P35_23440.
  trans-3-Chloroallyl aldehyde <=> trans-3-Chloro-2-propene-1-ol. trans-3-Chloro-2-propene-1-ol + NAD+ <=> trans-3-Chloroallyl aldehyde + NADH + H+ (R05233, EC 1.1.1.1). Catalysed by S-(hydroxymethyl)glutathione dehydrogenase / alcohol dehydrogenase: H4P35_01490; alcohol dehydrogenase, propanol-preferring: H4P35_12775, H4P35_13375, adhP.
  cis-3-Chloroacrylic acid <=> cis-3-Chloroallyl aldehyde. cis-3-Chloroallyl aldehyde + H2O <=> cis-3-Chloroacrylic acid + 2 H+ (R05238, EC 1.2.1.3). Catalysed by aldehyde dehydrogenase (NAD+): H4P35_10130, H4P35_23440.
  cis-3-Chloroallyl aldehyde <=> cis-3-Chloro-2-propene-1-ol. cis-3-Chloro-2-propene-1-ol + NAD+ <=> cis-3-Chloroallyl aldehyde + NADH + H+ (R05234, EC 1.1.1.1). Catalysed by S-(hydroxymethyl)glutathione dehydrogenase / alcohol dehydrogenase: H4P35_01490; alcohol dehydrogenase, propanol-preferring: H4P35_12775, H4P35_13375, adhP.
  Chloroacetic acid <=> Chloroacetaldehyde. Chloroacetaldehyde + NAD+ + H2O <=> Chloroacetic acid + NADH + H+ (R05286, EC 1.2.1.3). Catalysed by aldehyde dehydrogenase (NAD+): H4P35_10130, H4P35_23440.
  Chloroacetic acid <=> Glycolate. Chloroacetic acid + H2O <=> Glycolate + Hydrochloric acid (R05287, EC 3.8.1.2, 3.8.1.3). Catalysed by 2-haloacid dehalogenase: H4P35_19560; haloacetate dehalogenase: H4P35_25905.
  cis-2-Chloro-4-carboxymethylenebut-2-en-1,4-olide <=> 2-Chloromaleylacetate. cis-2-Chloro-4-carboxymethylenebut-2-en-1,4-olide + H2O <=> 2-Chloromaleylacetate (R05511, EC 3.1.1.45). Catalysed by carboxymethylenebutenolidase: H4P35_07390, H4P35_20685.
  1-Carboxybiuret <=> Urea-1,3-dicarboxylate. 1-Carboxybiuret + H2O <=> Urea-1,3-dicarboxylate + Ammonia (R12333, EC 3.5.1.131). Catalysed by 1-carboxybiuret hydrolase: H4P35_17860.
  D-Galactarate <=> 5-Dehydro-4-deoxy-D-glucarate. D-Galactarate <=> 5-Dehydro-4-deoxy-D-glucarate + H2O (R05608, EC 4.2.1.42). Catalysed by galactarate dehydratase: garD (H4P35_13665); L-talarate/galactarate dehydratase: H4P35_21850.
  L-Allothreonine <=> Glycine. L-Allothreonine <=> Glycine + Acetaldehyde (R06171, EC 4.1.2.48). Catalysed by threonine aldolase: H4P35_00045, ltaE.
  (R,R)-Tartaric acid <=> 2-Hydroxy-3-oxosuccinate. (R,R)-Tartaric acid + NAD+ <=> 2-Hydroxy-3-oxosuccinate + NADH + H+ (R06180, EC 1.1.1.93). Catalysed by tartrate dehydrogenase/decarboxylase / D-malate dehydrogenase: H4P35_08440, H4P35_20935.
  (R)-Lipoate <=> Lipoyl-AMP. ATP + (R)-Lipoate <=> Diphosphate + Lipoyl-AMP (R07770, EC 6.3.1.20). Catalysed by lipoate---protein ligase: H4P35_11240.
  5-Fluorocyclohexadiene-cis,cis-1,2-diol-1-carboxylate <=> 4-Fluorocatechol. 5-Fluorocyclohexadiene-cis,cis-1,2-diol-1-carboxylate + NAD+ <=> 4-Fluorocatechol + NADH + CO2 + H+ (R08112, EC 1.3.1.25). Catalysed by dihydroxycyclohexadiene carboxylate dehydrogenase: H4P35_21825.
  3-Fluoro-cis,cis-muconate <=> 4-Fluoromuconolactone (R08116, EC 5.5.1.1). Catalysed by muconate cycloisomerase: H4P35_21840.
  4-Fluoromuconolactone <=> 2-Maleylacetate. 4-Fluoromuconolactone + H2O <=> 2-Maleylacetate + Hydrofluoric acid (R08121, EC 3.1.1.45). Catalysed by carboxymethylenebutenolidase: H4P35_07390, H4P35_20685.
  4-Fluorocyclohexadiene-cis,cis-1,2-diol-1-carboxylate <=> 4-Fluorocatechol. 4-Fluorocyclohexadiene-cis,cis-1,2-diol-1-carboxylate + NAD+ <=> 4-Fluorocatechol + NADH + CO2 + H+ (R08113, EC 1.3.1.25). Catalysed by dihydroxycyclohexadiene carboxylate dehydrogenase: H4P35_21825.
  2-Dehydro-3-deoxy-L-fuconate <=> 2,4-Diketo-3-deoxy-L-fuconate. 2-Dehydro-3-deoxy-L-fuconate + NAD+ <=> 2,4-Diketo-3-deoxy-L-fuconate + NADH + H+ (R10690, EC 1.1.1.434). Catalysed by 2-dehydro-3-deoxy-L-fuconate 4-dehydrogenase: H4P35_22625.
  Propane-1,2-diol <=> Hydroxyacetone. Propane-1,2-diol + NAD+ <=> Hydroxyacetone + NADH + H+ (R10717, EC 1.1.1.6). Catalysed by glycerol dehydrogenase: H4P35_19680.
  (S)-2-Aminobutanoate <=> 2-Oxobutanoate. (S)-2-Aminobutanoate + 2-Oxoglutarate <=> 2-Oxobutanoate + L-Glutamate (R10991, EC 2.6.1.42). Catalysed by branched-chain amino acid aminotransferase: H4P35_04525, H4P35_05790.
  (S)-2-Aminobutanoate <=> gamma-L-Glutamyl-L-2-aminobutyrate. ATP + L-Glutamate + (S)-2-Aminobutanoate <=> ADP + Orthophosphate + gamma-L-Glutamyl-L-2-aminobutyrate (R10993, EC 6.3.2.2). Catalysed by glutamate---cysteine ligase: H4P35_02050.
  gamma-L-Glutamyl-L-2-aminobutyrate <=> Ophthalmate. ATP + gamma-L-Glutamyl-L-2-aminobutyrate + Glycine <=> ADP + Orthophosphate + Ophthalmate (R10994, EC 6.3.2.3). Catalysed by glutathione synthase: gshB.
  (R)-Lipoate <=> Enzyme N6-(lipoyl)lysine. ATP + (R)-Lipoate + [Lipoyl-carrier protein]-L-lysine <=> Protein N6-(lipoyl)lysine + AMP + Diphosphate (R11143, EC 6.3.1.20). Catalysed by lipoate---protein ligase: H4P35_11240.
  H. pylori KDO2-lipid IVA <=> Stearoyl-KDO2-lipid IVA. Octadecanoyl-[acyl-carrier protein] + H. pylori KDO2-lipid IVA <=> Stearoyl-KDO2-lipid IVA + Acyl-carrier protein (R12193, EC 2.3.1.-). Catalysed by Kdo2-lipid IVA lauroyltransferase/acyltransferase: H4P35_25980, H4P35_25985.
  Acyl-[acyl-carrier protein] <=> Acyl phosphate. Acyl-[acyl-carrier protein] + Orthophosphate <=> Acyl phosphate + Acyl-carrier protein (R12240, EC 2.3.1.274). Catalysed by phosphate acyltransferase: plsX (H4P35_05975).
  (R)-Lipoate <=> Lipoylprotein. ATP + (R)-Lipoate + Glycine cleavage system H <=> Lipoylprotein + AMP + Diphosphate (R12433, EC 6.3.1.20). Catalysed by lipoate---protein ligase: H4P35_11240.
  Dihydrolipoate <=> Dihydrolipoyl-AMP. ATP + Dihydrolipoate <=> Dihydrolipoyl-AMP + Diphosphate (R12434). Catalysed by lipoate---protein ligase: H4P35_11240.
  2-Aminoethylphosphonate <=> Phosphonoacetaldehyde. 2-Aminoethylphosphonate + Oxygen + H2O <=> Phosphonoacetaldehyde + Ammonia + Hydrogen peroxide (R13389, EC 1.5.3.27). Catalysed by 2-(methylaminoethyl)phosphonate oxidase: H4P35_07450.
  Acyl-[acyl-carrier protein] + Malonyl-[acyl-carrier protein] <=> 3-Oxoacyl-[acyl-carrier protein] + CO2 + Acyl-carrier protein (R02768, EC 2.3.1.179, 2.3.1.41). Catalysed by 3-oxoacyl-[acyl-carrier-protein] synthase I: H4P35_09415; 3-oxoacyl-[acyl-carrier-protein] synthase II: fabF, H4P35_09400.

Other genes on the map
  ccoN (H4P35_16895): cytochrome-c oxidase, cbb3-type subunit I [K00404; EC 7.1.1.9]
  ccoO (H4P35_16890): cytochrome c oxidase cbb3-type subunit II [K00405]
  ccoP (H4P35_16880): cytochrome c oxidase cbb3-type subunit III [K00406]
  H4P35_16885: CcoQ/FixQ family Cbb3-type cytochrome c oxidase assembly chaperone [K00407]
  petA (H4P35_00780): ubiquinol-cytochrome c reductase iron-sulfur subunit [K00411; EC 7.1.1.8]
  H4P35_00775: cytochrome bc complex cytochrome b subunit [K00412]
  cydX (H4P35_25400): cytochrome bd-I oxidase subunit CydX [K00424; EC 7.1.1.7]
  H4P35_15815: fatty acid desaturase [K00507; EC 1.14.19.1]
  H4P35_22390: acyl-CoA desaturase [K00507; EC 1.14.19.1]
  atpB (H4P35_01820): F-type H+-transporting ATPase subunit a [K02108]
  atpE (H4P35_01825): F-type H+-transporting ATPase subunit c [K02110]
  H4P35_01840: F0F1 ATP synthase subunit alpha [K02111; EC 7.1.2.2, 7.2.2.1]
  atpD (H4P35_01850): F0F1 ATP synthase subunit beta [K02112; EC 7.1.2.2, 7.2.2.1]
  H4P35_01835: F0F1 ATP synthase subunit delta [K02113]
  H4P35_01855: F0F1 ATP synthase subunit epsilon [K02114]
  atpG (H4P35_01845): F-type H+-transporting ATPase subunit gamma [K02115]
  ctaD (H4P35_00990): cytochrome c oxidase subunit I [K02274; EC 7.1.1.9]
  coxB (H4P35_00985): cytochrome c oxidase subunit II [K02275; EC 7.1.1.9]
  H4P35_14220: c-type cytochrome [K02275; EC 7.1.1.9]
  H4P35_01000: cytochrome c oxidase subunit 3 [K02276; EC 7.1.1.9]
  cyoC (H4P35_21095): cytochrome o ubiquinol oxidase subunit III [K02299]
  cyoC (H4P35_21485): cytochrome o ubiquinol oxidase subunit III [K02299]
  cyoD (H4P35_21100): cytochrome o ubiquinol oxidase subunit IV [K02300]
  cyoD (H4P35_21490): cytochrome o ubiquinol oxidase subunit IV [K02300]
  waaC (H4P35_26155): lipopolysaccharide heptosyltransferase I [K02841; EC 2.4.99.23]
  H4P35_08325: heptosyltransferase [K02843; EC 2.4.99.24]
  H4P35_03470: penicillin-binding protein 2 [K03587; EC 3.4.16.4]
  mtgA (H4P35_02635): monofunctional biosynthetic peptidoglycan transglycosylase [K03814; EC 2.4.99.28]
  H4P35_22655: NAD(P)\/FAD-dependent oxidoreductase [K03885; EC 1.6.5.9]
  H4P35_09350: PBP1A family penicillin-binding protein [K05366; EC 2.4.99.28, 3.4.16.4]
  H4P35_26470: PBP1A family penicillin-binding protein [K05366; EC 2.4.99.28, 3.4.16.4]
  pbpC (H4P35_16060): penicillin-binding protein 1C [K05367; EC 2.4.99.28]
  mrdA (H4P35_25560): penicillin-binding protein 2 [K05515; EC 3.4.16.4]
  H4P35_19465: D-alanyl-D-alanine carboxypeptidase [K07258; EC 3.4.16.4]
  H4P35_26105: D-alanyl-D-alanine carboxypeptidase [K07258; EC 3.4.16.4]
  dacB (H4P35_20545): D-alanyl-D-alanine carboxypeptidase\/D-alanyl-D-alanine-endopeptidase [K07259; EC 3.4.16.4, 3.4.21.-]
  H4P35_14225: cbb3-type cytochrome c oxidase subunit I [K15408; EC 7.1.1.9]
  H4P35_16775: fumarylacetoacetate hydrolase family protein [K29029; EC 5.3.2.2]

Modules complete in this genome
  Valine/isoleucine biosynthesis, pyruvate => valine / 2-oxobutanoate => isoleucine (M00019)
  Serine biosynthesis, glycerate-3P => serine (M00020)
  Shikimate pathway, phosphoenolpyruvate + erythrose-4P => chorismate (M00022)
  Tryptophan biosynthesis, chorismate => tryptophan (M00023)
  Phenylalanine biosynthesis, chorismate => phenylpyruvate => phenylalanine (M00024)
  Tyrosine biosynthesis, chorismate => HPP => tyrosine (M00025)
  Histidine biosynthesis, PRPP => histidine (M00026)
  Ornithine biosynthesis, glutamate => ornithine (M00028)
  De novo purine biosynthesis, PRPP + glutamine => IMP (M00048)
  Adenine ribonucleotide biosynthesis, IMP => ADP,ATP (M00049)
  Guanine ribonucleotide biosynthesis, IMP => GDP,GTP (M00050)
  Pyrimidine ribonucleotide biosynthesis, UMP => UDP/UTP,CDP/CTP (M00052)
  Cytochrome c oxidase, cbb3-type (M00156)
  Ectoine biosynthesis, aspartate => ectoine (M00033)
  Deoxyribonucleotide biosynthesis, ADP/GDP/CDP/UDP => dATP/dGTP/dCTP/dUTP (M00053)
  Leucine degradation, leucine => acetoacetate + acetyl-CoA (M00036)
  beta-Oxidation, acyl-CoA synthesis (M00086)
  CMP-KDO biosynthesis, ribulose-5P => CMP-KDO (M00063)
  ADP-LDmanHep biosynthesis, sedoheptulose-7P => ADP-LDmanHep (M00064)
  Cytochrome bd ubiquinol oxidase (M00153)
  Tyrosine degradation, tyrosine => homogentisate (M00044)
  Histidine degradation, histidine => N-formiminoglutamate => glutamate (M00045)
  NADH:quinone oxidoreductase, prokaryotes (M00144)
  Succinate dehydrogenase, prokaryotes (M00149)
  Citrate cycle, first carbon oxidation, oxaloacetate => 2-oxoglutarate (M00010)
  Citrate cycle, second carbon oxidation, 2-oxoglutarate => oxaloacetate (M00011)
  Glyoxylate cycle (M00012)
  Glycolysis, core module involving three-carbon compounds (M00002)
  Gluconeogenesis, oxaloacetate => fructose-6P (M00003)
  PRPP biosynthesis, ribose-5P => PRPP (M00005)
  Ubiquinone biosynthesis, prokaryotes, chorismate (+ polyprenyl-PP) => ubiquinol (M00117)
  Glutathione biosynthesis, glutamate => glutathione (M00118)
  Pentose phosphate pathway, non-oxidative phase, fructose-6P => ribose-5P (M00007)
  Citrate cycle (TCA cycle, Krebs cycle) (M00009)
  Proline biosynthesis, glutamate => proline (M00015)
  Lysine biosynthesis, succinyl-DAP pathway, aspartate => lysine (M00016)
  Threonine biosynthesis, aspartate => homoserine => threonine (M00018)
  Coenzyme A biosynthesis, pantothenate => CoA (M00120)
  Heme biosynthesis, plants and bacteria, glutamate => heme (M00121)
  Cytochrome bc1 complex respiratory unit (M00151)
  Cytochrome c oxidase, prokaryotes (M00155)
  Galactonate degradation, De Ley-Doudoroff pathway, galactonate => glycerate-3P (M00552)
  Glycine cleavage system (M00621)
  Cytochrome o ubiquinol oxidase (M00417)
  Dissimilatory nitrate reduction, nitrate => ammonia (M00530)
  Isoleucine biosynthesis, threonine => 2-oxobutanoate => isoleucine (M00570)
  F-type ATPase, prokaryotes and chloroplasts (M00157)
  Phosphate acetyltransferase-acetate kinase pathway, acetyl-CoA => acetate (M00579)
  Leucine biosynthesis, 2-oxoisovalerate => 2-oxoisocaproate (M00432)
  Fatty acid biosynthesis, initiation (M00082)
  Fatty acid biosynthesis, elongation (M00083)
  CAM (Crassulacean acid metabolism), dark (M00168)
  Pyruvate oxidation, pyruvate => acetyl-CoA (M00307)
  beta-Oxidation (M00087)
  Phosphatidylcholine (PC) biosynthesis, PE => PC (M00091)
  Phosphatidylethanolamine (PE) biosynthesis, PA => PS => PE (M00093)
  Arginine biosynthesis, ornithine => arginine (M00844)
  Siroheme biosynthesis, glutamyl-tRNA => siroheme (M00846)
  dTDP-L-Rha biosynthesis, Glc-1P => dTDP-L-Rha (M00793)
  Lipoic acid biosynthesis, plants and bacteria, octanoyl-ACP => dihydrolipoyl-E2/H (M00881)
  Molybdenum cofactor biosynthesis, GTP => molybdenum cofactor (M00880)
  Proline degradation, proline => glutamate (M00970)
  Proline metabolism (M00972)
  UDP-GlcNAc biosynthesis, prokaryotes, Fru-6P => UDP-GlcNAc (M00909)
  Adenine ribonucleotide degradation, AMP => Urate (M00958)
  Thiamine salvage pathway, HMP/HET => TMP (M00899)
  UDP-MurNAc biosynthesis, Fru-6P => UDP-MurNAc (M00995)
  GDP-L-Fuc biosynthesis, GDP-Man => GDP-L-Fuc (M01016)
  UDP-GalNAcA biosynthesis, UDP-GlcNAc => UDP-GalNAcA (M01036)
  PreQ1 biosynthesis, GTP => 7-Aminomethyl-7-deazaguanine (M00988)
  UDP-MurNAc biosynthesis, anhMurNAc => UDP-MurNAc (M00996)
  Methylcitrate cycle (M00982)
  GDP-Man biosynthesis, Fru-6P => GDP-Man (M01000)

Related pathways
  Glycolysis / Gluconeogenesis; Citrate cycle (TCA cycle); Pentose phosphate pathway; Pentose and glucuronate interconversions; Fructose and mannose metabolism; Galactose metabolism; Ascorbate and aldarate metabolism; Fatty acid biosynthesis; Fatty acid degradation; Mycolic acid biosynthesis; Ubiquinone and other terpenoid-quinone biosynthesis; Oxidative phosphorylation; Arginine biosynthesis; Purine metabolism; Pyrimidine metabolism; Alanine, aspartate and glutamate metabolism; Glycine, serine and threonine metabolism; Monobactam biosynthesis; Cysteine and methionine metabolism; Valine, leucine and isoleucine degradation; Valine, leucine and isoleucine biosynthesis; Lysine biosynthesis; Lysine degradation; Arginine and proline metabolism; Carbapenem biosynthesis; Histidine metabolism; Tyrosine metabolism; Phenylalanine metabolism; Chlorocyclohexane and chlorobenzene degradation; Benzoate degradation; Fluorobenzoate degradation; Tryptophan metabolism; Phenylalanine, tyrosine and tryptophan biosynthesis; Novobiocin biosynthesis; Phenazine biosynthesis; beta-Alanine metabolism; Taurine and hypotaurine metabolism; Phosphonate and phosphinate metabolism; Selenocompound metabolism; Cyanoamino acid metabolism; D-Amino acid metabolism; Glutathione metabolism; Starch and sucrose metabolism; Amino sugar and nucleotide sugar metabolism; Streptomycin biosynthesis; Polyketide sugar unit biosynthesis; Acarbose and validamycin biosynthesis; Lipopolysaccharide biosynthesis; O-Antigen nucleotide sugar biosynthesis; Exopolysaccharide biosynthesis; Peptidoglycan biosynthesis; Teichoic acid biosynthesis; Glycerolipid metabolism; Inositol phosphate metabolism; Glycerophospholipid metabolism; alpha-Linolenic acid metabolism; Pyruvate metabolism; Xylene degradation; Toluene degradation; Polycyclic aromatic hydrocarbon degradation; Chloroalkane and chloroalkene degradation; Naphthalene degradation; Aminobenzoate degradation; Glyoxylate and dicarboxylate metabolism; Propanoate metabolism; Ethylbenzene degradation; Styrene degradation; Butanoate metabolism; C5-Branched dibasic acid metabolism; One carbon pool by folate; Methane metabolism; Carbon fixation by Calvin cycle; Other carbon fixation pathways; Thiamine metabolism; Riboflavin metabolism; Vitamin B6 metabolism; Nicotinate and nicotinamide metabolism; Pantothenate and CoA biosynthesis; Biotin metabolism; Lipoic acid metabolism; Folate biosynthesis; Atrazine degradation; Porphyrin metabolism; Terpenoid backbone biosynthesis; Carotenoid biosynthesis; Pinene, camphor and geraniol degradation; Nitrogen metabolism; Sulfur metabolism; Caprolactam degradation; Biosynthesis of various plant secondary metabolites; Biosynthesis of unsaturated fatty acids
